Lipopolysaccharide biosynthesis - Bartonella sp. WD16.2
KEGG pathway barw00540
Organism: Bartonella sp. WD16.2 (Prokaryotes > Bacteria > Alphaproteobacteria > Bartonella)
Genes are placed on KEGG's reference pathway by orthology. The organism may not use every step.
Class: Metabolism > Glycan biosynthesis and metabolism

Lipopolysaccharide (LPS) is the major component of the outer membrane of Gram-negative bacteria consisting of three domains: a hydrophobic anchor called lipid A, a non-repeating core oligosaccharide (OS) and a repetitive glycan polymer called O-antigen or O-polysaccharide (O-PS). The enzymes for the biosynthesis of lipid A are well conserved among Gram-negative bacterial species. The core OS connecting lipid A with O-antigen is divided into inner and outer parts. Five core types, K-12 and R1-R4, are identified in Escherichia coli, with the common inner part composed of Kdo (ketodeoxyoctulosonic acid) and Hep (heptose) residues and the outer part made of various sugar residues. O-antigen is the most variable part used for serotyping of pathogenic Escherichia coli, where about 170 types are known. All three domains are involved in toxicity, pathogenicity, antimicrobial resistance and other activities.

## KDO2-lipid A biosynthesis, Raetz pathway, LpxL-LpxM type (module M00060, partly present)
1. UDP-N-acetyl-alpha-D-glucosamine => UDP-3-O-(3-hydroxytetradecanoyl)-N-acetylglucosamine. (3R)-3-Hydroxytetradecanoyl-[acyl-carrier protein] + UDP-N-acetyl-alpha-D-glucosamine <=> Acyl-carrier protein + UDP-3-O-(3-hydroxytetradecanoyl)-N-acetylglucosamine (R04567, EC 2.3.1.129). Catalysed by UDP-N-acetylglucosamine acyltransferase: BWD162_004420.
2. UDP-3-O-(3-hydroxytetradecanoyl)-N-acetylglucosamine => UDP-3-O-(3-hydroxytetradecanoyl)-D-glucosamine. UDP-3-O-(3-hydroxytetradecanoyl)-N-acetylglucosamine + H2O <=> UDP-3-O-(3-hydroxytetradecanoyl)-D-glucosamine + Acetate (R04587, EC 3.5.1.108). Catalysed by UDP-3-O-[3-hydroxymyristoyl] N-acetylglucosamine deacetylase: BWD162_009140.
3. UDP-3-O-(3-hydroxytetradecanoyl)-D-glucosamine => UDP-2,3-bis(3-hydroxytetradecanoyl)glucosamine. UDP-3-O-(3-hydroxytetradecanoyl)-D-glucosamine + (3R)-3-Hydroxytetradecanoyl-[acyl-carrier protein] <=> UDP-2,3-bis(3-hydroxytetradecanoyl)glucosamine + Acyl-carrier protein (R04550, EC 2.3.1.191). Catalysed by UDP-3-O-[3-hydroxymyristoyl] glucosamine N-acyltransferase: BWD162_004390.
4. UDP-2,3-bis(3-hydroxytetradecanoyl)glucosamine => Lipid X. UDP-2,3-bis(3-hydroxytetradecanoyl)glucosamine + H2O <=> UMP + Lipid X (R04549, EC 3.6.1.54). Catalysed by UDP-2,3-diacylglucosamine hydrolase: BWD162_004430.
5. UDP-2,3-bis(3-hydroxytetradecanoyl)glucosamine + Lipid X => Lipid A disaccharide. UDP-2,3-bis(3-hydroxytetradecanoyl)glucosamine + Lipid X <=> UDP + Lipid A disaccharide (R04606, EC 2.4.1.182). Catalysed by lipid-A-disaccharide synthase: BWD162_004440.
6. Lipid A disaccharide => 2,3,2'3'-Tetrakis(3-hydroxytetradecanoyl)-D-glucosaminyl-1,6-beta-D-glucosamine 1,4'-bisphosphate. ATP + Lipid A disaccharide <=> ADP + 2,3,2'3'-Tetrakis(3-hydroxytetradecanoyl)-D-glucosaminyl-1,6-beta-D-glucosamine 1,4'-bisphosphate (R04657, EC 2.7.1.130). Catalysed by tetraacyldisaccharide 4'-kinase: BWD162_000800.
7. 2,3,2'3'-Tetrakis(3-hydroxytetradecanoyl)-D-glucosaminyl-1,6-beta-D-glucosamine 1,4'-bisphosphate => 3-Deoxy-D-manno-octulosonyl-lipid IV(A). 2,3,2'3'-Tetrakis(3-hydroxytetradecanoyl)-D-glucosaminyl-1,6-beta-D-glucosamine 1,4'-bisphosphate + CMP-3-deoxy-D-manno-octulosonate <=> 3-Deoxy-D-manno-octulosonyl-lipid IV(A) + CMP (R04658, EC 2.4.99.12). Catalysed by 3-deoxy-D-manno-octulosonic-acid transferase: BWD162_000790.
8. 3-Deoxy-D-manno-octulosonyl-lipid IV(A) => KDO2-lipid IVA. 3-Deoxy-D-manno-octulosonyl-lipid IV(A) + CMP-3-deoxy-D-manno-octulosonate <=> KDO2-lipid IVA + CMP (R05074, EC 2.4.99.13). Catalysed by 3-deoxy-D-manno-octulosonic-acid transferase: BWD162_000790.
9. KDO2-lipid IVA => Lauroyl-KDO2-lipid IV(A). Dodecanoyl-[acyl-carrier protein] + KDO2-lipid IVA <=> Lauroyl-KDO2-lipid IV(A) + Acyl-carrier protein (R05146, EC 2.3.1.241). Catalysed by Kdo2-lipid IVA lauroyltransferase/acyltransferase: BWD162_004710.
10. Lauroyl-KDO2-lipid IV(A) => KDO2-lipid A. Reaction R05075. No gene is listed for this step.

## Further reactions
* D-Arabinose 5-phosphate => 3-Deoxy-D-manno-octulosonate 8-phosphate. 3-Deoxy-D-manno-octulosonate 8-phosphate + Orthophosphate <=> Phosphoenolpyruvate + D-Arabinose 5-phosphate + H2O (R03254, EC 2.5.1.55). Catalysed by 2-dehydro-3-deoxyphosphooctonate aldolase (KDO 8-P synthase): BWD162_003790.
* 3-Deoxy-D-manno-octulosonate => CMP-3-deoxy-D-manno-octulosonate. CTP + 3-Deoxy-D-manno-octulosonate <=> Diphosphate + CMP-3-deoxy-D-manno-octulosonate (R03351, EC 2.7.7.38). Catalysed by 3-deoxy-manno-octulosonate cytidylyltransferase (CMP-KDO synthetase): BWD162_000470.
* Octadecanoyl-[acyl-carrier protein] + H. pylori KDO2-lipid IVA <=> Stearoyl-KDO2-lipid IVA + Acyl-carrier protein (R12193, EC 2.3.1.-). Catalysed by Kdo2-lipid IVA lauroyltransferase/acyltransferase: BWD162_004710.
* D-Arabinose 5-phosphate <=> D-Ribulose 5-phosphate (R01530, EC 5.3.1.13). Catalysed by arabinose-5-phosphate isomerase: BWD162_001840.
* 3-Deoxy-D-manno-octulosonyl-lipid IV(A) + CMP-3-deoxy-D-manno-octulosonate <=> Di[3-deoxy-D-manno-octulosonyl]-lipid IV(A) + CMP (R06285, EC 2.4.99.13). Catalysed by 3-deoxy-D-manno-octulosonic-acid transferase: BWD162_000790.
